One subsystem of 166488Maize_C4GEM_vs1.0 (rtsantos3/RiceMM), a genome-scale metabolic model of an organism or community that the file does not name: 28 reactions.
The model file names no subsystems; reactions are grouped by the subsystem or pathway that their identifiers have in BiGG, VMH, KEGG or MetaCyc, so a group may be only a fragment of its pathway.

1. serine O-acetyltransferase, putative
   L-Serine_c + Acetyl-CoA -> O-Acetyl-L-serine + CoA_c  (cytosol )

2. pyridoxal-5'-phosphate-dependent enzyme, beta family protein
   O-Acetyl-L-serine + Hydrogen sulfide_c -> L-Cysteine + Acetate_c  (cytosol )

3. cystathionine gamma-synthase, chloroplast / O-succinylhomoserine (Thiol)-lyase (CGS)
   O-Acetyl-L-homoserine + Thiosulfate + Thioredoxin + H+_c <-> L-Homocysteine + Sulfite + Oxidized thioredoxin + Acetate_c  (cytosol )

4. cystathionine gamma-synthase, chloroplast / O-succinylhomoserine (Thiol)-lyase (CGS)
   O-Acetyl-L-homoserine + L-Cysteine <-> L-Cystathionine + Acetate_c  (cytosol )

5. cystathionine beta-lyase, chloroplast / beta-cystathionase / cysteine lyase (CBL)
   L-Cystathionine + H2O_c -> L-Homocysteine + NH3_c + Pyruvate_c  (cytosol )

6. homocysteine S-methyltransferase 3 (HMT-3)
   S-Adenosyl-L-methionine + L-Homocysteine -> S-Adenosyl-L-homocysteine + L-Methionine  (cytosol )

7. S-adenosylmethionine synthetase 1 (SAM1)
   ATP_c + L-Methionine + H2O_c -> Orthophosphate_c + Pyrophosphate_c + S-Adenosyl-L-methionine  (cytosol )

8. adenosylmethionine decarboxylase family protein
   S-Adenosyl-L-methionine -> S-Adenosylmethioninamine + CO2_c  (cytosol )

9. spermidine synthase 1 (SPDSYN1) / putrescine aminopropyltransferase 1
   S-Adenosylmethioninamine + Putrescine -> 5'-Methylthioadenosine + Spermidine  (cytosol )

10. spermidine synthase 1 (SPDSYN1) / putrescine aminopropyltransferase 1
   S-Adenosylmethioninamine + Spermidine <-> 5'-Methylthioadenosine + Spermine  (cytosol )

11. 1-aminocyclopropane-1-carboxylate synthase 2 / ACC synthase 2 (ACS2) (ACC1)
   S-Adenosyl-L-methionine -> 1-Aminocyclopropane-1-carboxylate + 5'-Methylthioadenosine  (cytosol )

12. DNA (cytosine-5-)-methyltransferase, putative
   S-Adenosyl-L-methionine + DNA cytosine -> S-Adenosyl-L-homocysteine + DNA 5-methylcytosine  (cytosol )

13. adenosylhomocysteinase, putative / S-adenosyl-L-homocysteine hydrolase, putative / AdoHcyase, putative
   S-Adenosyl-L-homocysteine + H2O_c -> Adenosine + L-Homocysteine  (cytosol )

14. cystathionine gamma-synthase, chloroplast / O-succinylhomoserine (Thiol)-lyase (CGS)
   O-Succinyl-L-homoserine + Sulfide <-> L-Homocysteine + Succinate_c  (cytosol )

15. 5-methyltetrahydropteroyltriglutamate--homocysteine methyltransferase, putative / vitamin-B12-independent methionine synthase, putative / cobalamin-independent methionine synthase, putative
   5-Methyltetrahydropteroyltri-L-glutamate + L-Homocysteine -> Tetrahydropteroyltri-L-glutamate + L-Methionine  (cytosol )

16. 5-Methyltetrahydrofolate:L-homocysteine S-methyltransferase
   5-Methyltetrahydrofolate + L-Homocysteine -> Tetrahydrofolate + L-Methionine  (cytosol )

17. cystathionine gamma-synthase, chloroplast / O-succinylhomoserine (Thiol)-lyase (CGS)
   O-Succinyl-L-homoserine + H2O_c <-> 2-Oxobutanoate + Succinate_c + NH3_c  (cytosol )

18. cystathionine beta-lyase, chloroplast / beta-cystathionase / cysteine lyase (CBL)
   Hydrogen sulfide_c + Pyruvate_c + NH3_c -> L-Cysteine + H2O_c  (cytosol )

19. cystathionine beta-lyase, chloroplast / beta-cystathionase / cysteine lyase (CBL)
   L-Cystine + H2O_c -> Pyruvate_c + NH3_c + Thiocysteine  (cytosol )

20. cystathionine gamma-synthase, chloroplast / O-succinylhomoserine (Thiol)-lyase (CGS)
   O-Succinyl-L-homoserine + L-Cysteine -> L-Cystathionine + Succinate_c  (cytosol )

21. pyridoxal-5'-phosphate-dependent enzyme, beta family protein
   O-Acetyl-L-serine + Thiosulfate -> S-Sulfo-L-cysteine + Acetate_c  (cytosol )

22. cystathionine gamma-synthase, chloroplast / O-succinylhomoserine (Thiol)-lyase (CGS)
   O-Acetyl-L-homoserine + Hydrogen sulfide_c -> L-Homocysteine + Acetate_c  (cytosol )

23. L-lactate dehydrogenase, putative
   Mercaptopyruvate + NADH -> 3-Mercaptolactate + NAD+  (cytosol )

24. aminotransferase, putative
   4-Methylthio-2-oxobutanoic acid + L-Glutamate_c -> L-Methionine + 2-Oxoglutarate_c  (cytosol )

25. aspartate aminotransferase, cytoplasmic isozyme 2 / transaminase A (ASP4)
   L-Cysteate + 2-Oxoglutarate_c <-> 3-Sulfopyruvate + Glutamate  (cytosol )

26. aspartate aminotransferase, cytoplasmic isozyme 2 / transaminase A (ASP4)
   Mercaptopyruvate + Glutamate -> L-Cysteine + 2-Oxoglutarate_c  (cytosol )

27. aspartate aminotransferase, cytoplasmic isozyme 2 / transaminase A (ASP4)
   3-Sulfino-L-alanine + 2-Oxoglutarate_c -> 3-Sulfinylpyruvate + Glutamate  (cytosol )

28. homoserine O-succinyltransferase
   Succinyl-CoA + L-Homoserine -> CoA_c + O-Succinyl-L-homoserine  (cytosol )

Subsystem: Cysteine and methionine metabolism